Saccharomyces_cerevisiae_(baker's_yeast)_SEED_model (yw595/SEED): Reactions with no subsystem (part 1 of 2)
Organism: Saccharomyces cerevisiae
275 reactions and 135 genes.

1. 1,3-beta-glucan synthase (rxn09400_2), EC 2.4.1.34
   UDP-glucose => UDP + H+ + 1,3-beta-Glucan  (cytosol)
   Genes: GAS2 [YLR343W]

2. biomass SC5 notrace (rxn13183_2)
   59.276 H2O + 59.276 ATP + 0.046 AMP + 0.3018 L-Glutamate + 0.2904 Glycine + 0.4588 L-Alanine + 0.2862 L-Lysine + 0.2975 L-Aspartate + 0.0447 CMP + 0.02 Sulfate + 0.1607 L-Arginine + 0.1054 L-Glutamine + 0.1854 L-Serine + 0.0507 L-Methionine + 0.0284 L-Tryptophan + 0.1339 L-Phenylalanine + 0.102 L-Tyrosine + 0.0066 L-Cysteine + 0.0599 UMP + 0.2964 L-Leucine + 0.0663 L-Histidine + 0.046 GMP + 0.1647 L-Proline + 0.1017 L-Asparagine + 0.5185 Glycogen + 0.2646 L-Valine + 0.1914 L-Threonine + 0.0024 dCMP + 0.00099 Riboflavin + 0.0036 dAMP + 0.0024 dGMP + 0.0036 dTMP + 0.1927 L-Isoleucine + 0.0234 TRHL + 0.0007 Ergosterol + 0.0015 Zymosterol + 1.7e-05 ps_BS + 4.5e-05 Phosphatidylethanolamine + 6e-05 Lecithin + 6.6e-05 Triglyceride + 0.8079 Mannan + 1.1348 1,3-beta-Glucan + 5.3e-05 1-Phosphatidyl-myo-inositol + 6e-06 Phosphatidate, yeast-specific <=> 59.276 ADP + 59.305 Phosphate  (cytosol)
   Genes: unknown gene

3. 1,6-beta-glucan synthase (rxn13184_2)
   UDP-glucose <=> UDP + H+ + 1,6-beta-D-Glucan  (cytosol)
   Genes: KRE6 [YPR159W]

4. ADP-ribose 2,3-cyclic phosphodiesterase (rxn13185_2), EC 3.1.4.37
   H2O + H+ + 2',3'-Cyclic AMP <=> AMP 2'-phosphate  (cytosol)
   Genes: CPD1 [YGR247W]

5. 2-hexaprenyl-3-methyl-6-methoxy-1,4-benzoquinone monooxygenase, mitochondrial (rxn13187_2)
   0.5 O2 + 2-Hexaprenyl-3-methyl-6-methoxy-1,4-benzoquinone <=> 2-Hexaprenyl-3-methyl-5-hydroxy-6-methoxy-1,4-benzoquinone  (cytosol)
   Genes: COQ5 [YML110C]

6. 3-Isopropylmalate 3-methyltransferase (rxn13200_2)
   S-Adenosyl-L-methionine + 3-Isopropylmalate <=> S-Adenosyl-homocysteine + 3-isopropylmalate-methyl-ester  (cytosol)
   Genes: TMT1 [YER175C]

7. trans-aconitate 3-methyltransferase (rxn13218_2)
   S-Adenosyl-L-methionine + trans-Aconitate <=> S-Adenosyl-homocysteine + E-3-carboxyl-2-pentenedioate 5-methyl ester  (cytosol)
   Genes: TMT1 [YER175C]

8. S-Adenosyl-L-methionine:2-(3-carboxy-3-aminopropyl)-L-histidine (rxn03091_2), EC 2.1.1.98
   S-Adenosyl-L-methionine + 2-(3-Carboxy-3-aminopropyl)-L-histidine <=> S-Adenosyl-homocysteine + H+ + 2-[3-Carboxy-3-(methylammonio)propyl]-L-histidine  (cytosol)
   Genes: DPH5 [YLR172C]

9. 3-Methyl-2-oxobutanoate decarboxylase (rxn13203_2)
   H+ + 3-Methyl-2-oxobutanoate <=> CO2 + 2-methylpropanal  (cytosol)
   Genes: PDC1 [YLR044C]

10. aldehyde dehydrogenase (isobutyl alcohol, NAD) (rxn13224_2)
   NADH + H+ + 2-methylpropanal <=> NAD + Isobutyl alcohol  (cytosol)
   Genes: ADH5 [YBR145W]

11. Isobutyl acetate-hydrolyzing esterase (rxn13216_2)
   H2O + isobutyl acetate <=> Acetate + H+ + Isobutyl alcohol  (cytosol)
   Genes: IAH1 [YOR126C]

12. Isoamyl acetate-hydrolyzing esterase (rxn13215_2), EC 3.1.1.M7
   H2O + Isoamyl acetate <=> Acetate + H+ + Isoamyl alcohol  (cytosol)
   Genes: IAH1 [YOR126C]

13. Ethyl acetate-hydrolyzing esterase (rxn13217_2)
   H2O + Acetic ester <=> Acetate + H+ + Ethanol  (cytosol)
   Genes: IAH1 [YOR126C]

14. chitin deacetylase (rxn13241_2)
   H2O + Chitin <=> Acetate + H+ + Chitosan + Chitin(n-1)  (cytosol)
   Genes: CDA1 [YLR307W]

15. chitin synthase (rxn13242_2)
   UDP-N-acetyl-D-galactosamine + Chitin(n-1) <=> UDP + H+ + Chitin  (cytosol)
   Genes: CHS1 [YNL192W]

16. Alcohol Acetyltransferase (ethanol) (rxn13367_2)
   Acetyl-CoA + Ethanol <=> CoA + Acetic ester  (cytosol)
   Genes: ATF1 [YOR377W]

17. 3-Methylbutanol:NADP oxidoreductase (rxn03956_2), EC 1.1.1.265
   NADP + Isoamyl alcohol <=> NADPH + H+ + 3-Methylbutanal  (cytosol)
   Genes: CSG2 [YBR036C]

18. Alcohol Acetyltransferase (isoamyl alcohol) (rxn13368_2)
   Acetyl-CoA + Isoamyl alcohol <=> CoA + Isoamyl acetate  (cytosol)
   Genes: ATF1 [YOR377W]

19. aldehyde dehydrogenase (isobutyl alcohol, NAD) (rxn13224_2)
   NADH + H+ + 2-methylpropanal <=> NAD + Isobutyl alcohol  (cytosol)
   Genes: ADH5 [YBR145W]

20. aldehyde dehydrogenase (isobutyl alcohol, NADP) (rxn13225_2)
   NADPH + H+ + 2-methylpropanal <=> NADP + Isobutyl alcohol  (cytosol)
   Genes: CSG2 [YBR036C]

21. Alcohol Acetyltransferase (isobutyl alcohol) (rxn13370_2)
   Acetyl-CoA + Isobutyl alcohol <=> CoA + isobutyl acetate  (cytosol)
   Genes: ATF1 [YOR377W]

22. 3-Hexaprenyl-4,5-dihydroxybenzoate hydroxylase, mitochondrial (rxn13204_2)
   0.5 O2 + 3-Hexaprenyl-4-hydroxybenzoate <=> 3-Hexaprenyl-4,5-dihydroxybenzoate  (cytosol)
   Genes: unknown gene

23. 4-hydroxybenzoyl-CoA formation (rxn13207_2)
   H2O + NAD + CoA + 4-Coumaroyl-CoA <=> NADH + Acetyl-CoA + H+ + 4-hydroxybenoyl-CoA  (cytosol)
   Genes: unknown gene

24. 3-ketoacyl-CoA thiolase (rxn08767_2), EC 2.3.1.16
   CoA + 3-Oxostearoyl-CoA <=> Acetyl-CoA + Palmitoyl-CoA  (cytosol)
   Genes: POT1 [YIL160C]

25. Acetyl-CoA:carnitine O-acetyltransferase (rxn01726_2), EC 2.3.1.7
   Acetyl-CoA + Carnitine => CoA + O-Acetylcarnitine  (cytosol)
   Genes: CAT2 [YML042W]

26. Acetyl-CoA:carnitine O-acetyltransferase (rxn01726_2), EC 2.3.1.7
   Acetyl-CoA + Carnitine => CoA + O-Acetylcarnitine  (cytosol)
   Genes: CAT2 [YML042W]

27. Acetyl-CoA:carnitine O-acetyltransferase (rxn01726_2), EC 2.3.1.7
   Acetyl-CoA + Carnitine => CoA + O-Acetylcarnitine  (cytosol)
   Genes: CAT2 [YML042W]

28. Fatty acid oxidation (double bond on even num. carbon), peroxisomal (rxn09470_2)
   7 H2O + 7 NAD + NADPH + 7 O2 + 7 CoA + Hexadecenoyl-CoA <=> 7 NADH + NADP + 8 Acetyl-CoA + 7 H2O2 + 6 H+  (cytosol)
   Genes: POX1 [YGL205W]

29. Fatty acid oxidation (double bond on odd num. carbon), peroxisomal (rxn09469_2)
   7 H2O + 7 NAD + 6 O2 + 7 CoA + Hexadecenoyl-CoA <=> 7 NADH + 8 Acetyl-CoA + 6 H2O2 + 7 H+  (cytosol)
   Genes: POX1 [YGL205W]

30. Fatty acid oxidation (double bond on even num. carbon), peroxisomal (rxn09468_2)
   8 H2O + 8 NAD + NADPH + 8 O2 + 8 CoA + Octadecenoyl-CoA <=> 8 NADH + NADP + 9 Acetyl-CoA + 8 H2O2 + 7 H+  (cytosol)
   Genes: POX1 [YGL205W]

31. Fatty acid oxidation (double bond on odd num. carbon), peroxisomal (rxn09467_2)
   8 H2O + 8 NAD + 7 O2 + 8 CoA + Octadecenoyl-CoA <=> 8 NADH + 9 Acetyl-CoA + 7 H2O2 + 8 H+  (cytosol)
   Genes: POX1 [YGL205W]

32. fatty acid oxidation (octanoyl-CoA), peroxisomal (rxn09462_2)
   3 H2O + 3 NAD + 3 O2 + 3 CoA + Octanoyl-CoA <=> 3 NADH + 4 Acetyl-CoA + 3 H2O2 + 3 H+  (cytosol)
   Genes: POX1 [YGL205W]

33. fatty acyl-CoA synthase (n-C8:0CoA), lumped reaction (rxn09421_2), EC 2.3.1.86
   6 NADPH + Acetyl-CoA + 9 H+ + 3 Malonyl-CoA => 3 H2O + 6 NADP + 3 CoA + 3 CO2 + Octanoyl-CoA  (cytosol)
   Genes: ACB1 [YGR037C]

34. fatty acyl-CoA synthase (n-C10:0CoA) (rxn09441_2), EC 2.3.1.86
   2 NADPH + 3 H+ + Malonyl-CoA + Octanoyl-CoA => H2O + 2 NADP + CoA + CO2 + Decanoyl-CoA  (cytosol)
   Genes: ACB1 [YGR037C]

35. fatty-acyl-CoA synthase (n-C12:0CoA) (rxn09438_2), EC 2.3.1.86
   2 NADPH + 3 H+ + Malonyl-CoA + Decanoyl-CoA => H2O + 2 NADP + CoA + CO2 + Lauroyl-CoA  (cytosol)
   Genes: ACB1 [YGR037C]

36. fatty-acyl-CoA synthase (n-C14:0CoA) (rxn09435_2), EC 2.3.1.86
   2 NADPH + 3 H+ + Malonyl-CoA + Lauroyl-CoA => H2O + 2 NADP + CoA + CO2 + Myristoyl-CoA  (cytosol)
   Genes: ACB1 [YGR037C]

37. Acyl-CoA:episterol acyltransferase, yeast-specific (rxn13254_2)
   0.02 Palmitoyl-CoA + 0.03 strcoa + 0.015 Myristoyl-CoA + 0.01 Episterol + 0.655 Hexadecenoyl-CoA + 0.01 Hexacosanoyl-CoA + 0.27 Octadecenoyl-CoA <=> CoA + 0.01 episterol ester, yeast-specific  (cytosol)
   Genes: ARE1 [YCR048W]

38. episterol ester hydrolase, yeast-specific (rxn13255_2)
   H2O + 0.01 episterol ester, yeast-specific <=> 0.02 Palmitate + 0.03 ocdca + 0.015 Myristic acid + 0.01 Episterol + 0.655 hexadecenoate + 0.01 hexacosanoate + 0.27 octadecenoate  (cytosol)
   Genes: TGL1 [YKL140W]

39. ergosterol ester hydrolase, yeast-specific (rxn13258_2)
   H2O + 0.01 ergosterol-ester <=> 0.02 Palmitate + 0.03 ocdca + 0.01 Ergosterol + 0.015 Myristic acid + 0.655 hexadecenoate + 0.01 hexacosanoate + 0.27 octadecenoate  (cytosol)
   Genes: TGL1 [YKL140W]

40. fatty acid synthase (n-C18:1) (rxn10667_2)
   3 NADPH + O2 + 4 H+ + Malonyl-CoA + Palmitate => 3 H2O + 3 NADP + CoA + CO2 + octadecenoate  (cytosol)
   Genes: ELO1 [YJL196C]

41. fatty-acid--CoA ligase (octadecenoate) (rxn09448_2), EC 6.2.1.3
   ATP + CoA + H+ + octadecenoate => PPi + AMP + Octadecenoyl-CoA  (cytosol)
   Genes: FAA1 [YOR317W]

42. Acyl-CoA:ergosterol acyltransferase, yeast-specific (rxn13257_2)
   0.02 Palmitoyl-CoA + 0.03 strcoa + 0.01 Ergosterol + 0.015 Myristoyl-CoA + 0.655 Hexadecenoyl-CoA + 0.01 Hexacosanoyl-CoA + 0.27 Octadecenoyl-CoA <=> CoA + 0.01 ergosterol-ester  (cytosol)
   Genes: ARE2 [YNR019W]

43. Acyl-CoA:fecosterol acyltransferase, yeast-specific (rxn13287_2)
   0.02 Palmitoyl-CoA + 0.03 strcoa + 0.015 Myristoyl-CoA + 0.01 Fecosterol + 0.655 Hexadecenoyl-CoA + 0.01 Hexacosanoyl-CoA + 0.27 Octadecenoyl-CoA <=> CoA + 0.01 fecosterol ester, yeast-specific  (cytosol)
   Genes: ARE1 [YCR048W]

44. fecosterol ester hydrolase, yeast-specific (rxn13288_2)
   H2O + 0.01 fecosterol ester, yeast-specific <=> 0.02 Palmitate + 0.03 ocdca + 0.01 Fecosterol + 0.015 Myristic acid + 0.655 hexadecenoate + 0.01 hexacosanoate + 0.27 octadecenoate  (cytosol)
   Genes: TGL1 [YKL140W]

45. lanosterol ester hydrolase, yeast-specific (rxn13336_2)
   H2O + 0.01 lanosterol ester, yeast-specific <=> 0.02 Palmitate + 0.03 ocdca + 0.01 Lanosterol + 0.015 Myristic acid + 0.655 hexadecenoate + 0.01 hexacosanoate + 0.27 octadecenoate  (cytosol)
   Genes: TGL1 [YKL140W]

46. phospholipase B (phosphatidylinositol), yeast-specific (extracellular) (rxn13381_2)
   H2O + 0.005 1-Phosphatidyl-myo-inositol <=> 0.27 Palmitate + 0.5 sn-glycero-3-Phospho-1-inositol + 0.05 ocdca + 0.02 Decanoate + 0.06 ddca + 0.1 Myristic acid + 0.17 hexadecenoate + 0.24 octadecenoate + 0.09 octadecadienoate (n-C18:2)  (cytosol)
   Genes: PLB1 [YMR008C]

47. phospholipase B (phosphatidylcholine), yeast-specific (rxn13382_2)
   H2O + 0.005 Lecithin <=> 0.27 Palmitate + 0.5 Glycerophosphocholine + 0.05 ocdca + 0.02 Decanoate + 0.06 ddca + 0.1 Myristic acid + 0.17 hexadecenoate + 0.24 octadecenoate + 0.09 octadecadienoate (n-C18:2)  (cytosol)
   Genes: NTE1 [YML059C]

48. Triacylglycerol lipase, yeast-specific (rxn13401_2)
   H2O + 0.01 Triglyceride <=> 0.27 Palmitate + 0.05 ocdca + 0.02 Decanoate + 0.06 ddca + 0.1 Myristic acid + 0.01 1,2-Diacylglycerol, yeast-specific + 0.17 hexadecenoate + 0.24 octadecenoate + 0.09 octadecadienoate (n-C18:2)  (cytosol)
   Genes: TGL3 [YMR313C]

49. zymosterol ester hydrolase, yeast-specific (rxn13417_2)
   H2O + 0.01 zymosterol ester, yeast-specific <=> 0.02 Palmitate + 0.03 ocdca + 0.01 Zymosterol + 0.015 Myristic acid + 0.655 hexadecenoate + 0.01 hexacosanoate + 0.27 octadecenoate  (cytosol)
   Genes: TGL1 [YKL140W]

50. C-3 sterol keto reductase (zymosterol) (rxn09623_2)
   NADPH + H+ + zymosterol intermediate 2 <=> NADP + Zymosterol  (cytosol)
   Genes: ERG27 [YLR100W]

51. cholestenol delta-isomerase, lumped reaction (rxn09619_2), EC 5.3.3.5
   O2 + S-Adenosyl-L-methionine + Zymosterol => 2 H2O + S-Adenosyl-homocysteine + H+ + 5,7,22,24(28)-Ergostatetraenol  (cytosol)
   Genes: unknown gene

52. C-22 sterol desaturase (NAD) (rxn13234_2)
   NADH + O2 + 5,7,24(28)-Ergostatrienol <=> 2 H2O + NAD + 5,7,22,24(28)-Ergostatetraenol  (cytosol)
   Genes: CYB5 [YNL111C]

53. Acyl-CoA:zymosterol acyltransferase, yeast-specific (rxn13416_2)
   0.02 Palmitoyl-CoA + 0.03 strcoa + 0.015 Myristoyl-CoA + 0.01 Zymosterol + 0.655 Hexadecenoyl-CoA + 0.01 Hexacosanoyl-CoA + 0.27 Octadecenoyl-CoA <=> CoA + 0.01 zymosterol ester, yeast-specific  (cytosol)
   Genes: ARE1 [YCR048W]

54. fatty acid synthase (n-C16:0) (rxn09433_2), EC 2.3.1.85
   2 NADPH + 3 H+ + Malonyl-CoA + Myristic acid => H2O + 2 NADP + CoA + CO2 + Palmitate  (cytosol)
   Genes: ACB1 [YGR037C]

55. fatty acid synthase (n-C16:1) (rxn10665_2)
   3 NADPH + O2 + 4 H+ + Malonyl-CoA + Myristic acid => 3 H2O + 3 NADP + CoA + CO2 + hexadecenoate  (cytosol)
   Genes: ELO1 [YJL196C]

56. fatty-acid--CoA ligase (hexadecenoate), peroxisomal (rxn09450_2), EC 6.2.1.3
   ATP + CoA + H+ + hexadecenoate => PPi + AMP + Hexadecenoyl-CoA  (cytosol)
   Genes: FAA1 [YOR317W]

57. Acyl-CoA:lanosterol acyltransferase, yeast-specific (rxn13335_2)
   0.02 Palmitoyl-CoA + 0.03 strcoa + 0.01 Lanosterol + 0.015 Myristoyl-CoA + 0.655 Hexadecenoyl-CoA + 0.01 Hexacosanoyl-CoA + 0.27 Octadecenoyl-CoA <=> CoA + 0.01 lanosterol ester, yeast-specific  (cytosol)
   Genes: ARE1 [YCR048W]

58. Lyso-phosphatidylcholine acyltransferase acyltransferase, yeast-specific (rxn13342_2)
   0.27 Palmitoyl-CoA + 0.05 strcoa + 0.06 Lauroyl-CoA + 0.1 Myristoyl-CoA + 0.02 Decanoyl-CoA + 0.17 Hexadecenoyl-CoA + 0.09 Octadecynoyl-CoA + 0.24 Octadecenoyl-CoA + 0.01 1-Acyl-sn-glycerol-3-phosphocholine, yeast-specific <=> CoA + 0.01 Lecithin  (cytosol)
   Genes: TAZ1 [YPR140W]

59. diacylglycerol cholinephosphotransferase, yeast-specific (rxn09552_2), EC 2.7.8.2
   CMP + 0.01 Lecithin => CDPcholine + 0.01 1,2-Diacylglycerol, yeast-specific  (cytosol)
   Genes: EPT1 [YHR123W]

60. Inositol phosphorylceramide synthase (ceramide-1, 24C), yeast-specific (rxn09599_2)
   0.01 1,2-Diacylglycerol, yeast-specific + 0.01 Inositol phosphorylceramide, ceramide-1 (24C), yeast-specific => 0.01 1-Phosphatidyl-myo-inositol + Ceramide-1 Sphinganine:n-C24:0)  (cytosol)
   Genes: AUR1 [YKL004W]

61. mannose-(inositol-P)2-ceramide synthase (ceramide-1, 24C), yeast-specific (rxn09593_2)
   0.01 1-Phosphatidyl-myo-inositol + 0.01 mannose-inositol phosphorylceramide, ceramide-1 (24C), yeast-specific <=> 0.01 1,2-Diacylglycerol, yeast-specific + 0.01 mannose-(inositol-P)2-ceramide, ceramide-1 (24C), yeast-specific  (cytosol)
   Genes: IPT1 [YDR072C]

62. Inositol phosphorylceramide synthase (ceramide-1, 26C), yeast-specific (rxn09598_2)
   0.01 1,2-Diacylglycerol, yeast-specific + 0.01 Inositol phosphorylceramide, ceramide-1 (26C), yeast-specific => 0.01 1-Phosphatidyl-myo-inositol + Ceramide-1 Sphinganine:n-C26:0)  (cytosol)
   Genes: AUR1 [YKL004W]

63. mannose-(inositol-P)2-ceramide synthase (ceramide-1, 26C), yeast-specific (rxn09592_2)
   0.01 1-Phosphatidyl-myo-inositol + 0.01 mannose-inositol phosphorylceramide, ceramide-1 (26C), yeast-specific <=> 0.01 1,2-Diacylglycerol, yeast-specific + 0.01 mannose-(inositol-P)2-ceramide, ceramide-1 (26C), yeast-specific  (cytosol)
   Genes: IPT1 [YDR072C]

64. Inositol phosphorylceramide synthase (ceramide-2, 24C), yeast-specific (rxn09597_2)
   0.01 1,2-Diacylglycerol, yeast-specific + 0.01 Inositol phosphorylceramide, ceramide-2 (24C), yeast-specific => 0.01 1-Phosphatidyl-myo-inositol + Ceramide-2 Phytosphingosine:n-C24:0)  (cytosol)
   Genes: AUR1 [YKL004W]

65. mannose-(inositol-P)2-ceramide synthase (ceramide-2, 26C), yeast specific (rxn09591_2)
   0.01 1-Phosphatidyl-myo-inositol + 0.01 mannose-inositol phosphorylceramide, ceramide-2 (24C), yeast-specific <=> 0.01 1,2-Diacylglycerol, yeast-specific + 0.01 mannose-(inositol-P)2-ceramide, ceramide-2 (24C), yeast-specific  (cytosol)
   Genes: IPT1 [YDR072C]

66. Inositol phosphoryceramide synthase (ceramide-2, 26C), yeast-specific (rxn09596_2)
   0.01 1,2-Diacylglycerol, yeast-specific + 0.01 Inositol phosphorylceramide, ceramide-2 (26C), yeast-specific => 0.01 1-Phosphatidyl-myo-inositol + Ceramide-2 Phytosphingosine:n-C26:0)  (cytosol)
   Genes: AUR1 [YKL004W]

67. mannose-(inositol-P)2-ceramide synthase (ceramide-2, 24C), yeast-specific (rxn09590_2)
   0.01 1-Phosphatidyl-myo-inositol + 0.01 mannose-inositol phosphorylceramide, ceramide-2 (26C), yeast-specific <=> 0.01 1,2-Diacylglycerol, yeast-specific + 0.01 mannose-(inositol-P)2-ceramide, ceramide-2 (26C), yeast-specific  (cytosol)
   Genes: IPT1 [YDR072C]

68. Inositol phosphorylceramide synthase (ceramide-3, 24C), yeast-specific (rxn09595_2)
   0.01 1,2-Diacylglycerol, yeast-specific + 0.01 Inositol phosphorylceramide, ceramide-3 (24C), yeast-specific => 0.01 1-Phosphatidyl-myo-inositol + Ceramide-3 Phytosphingosine:n-C24:0OH)  (cytosol)
   Genes: AUR1 [YKL004W]

69. mannose-(inositol-P)2-ceramide synthase (ceramide-3, 24C), yeast specific (rxn09589_2)
   0.01 1-Phosphatidyl-myo-inositol + 0.01 mannose-inositol phosphorylceramide, ceramide-3 (24C), yeast-specific <=> 0.01 1,2-Diacylglycerol, yeast-specific + 0.01 mannose-(inositol-P)2-ceramide, ceramide-3 (24C), yeast-specific  (cytosol)
   Genes: IPT1 [YDR072C]

70. Inositol phosphorylceramide synthase (ceramide-3, 26C), yeast-specific (rxn09594_2)
   0.01 1,2-Diacylglycerol, yeast-specific + 0.01 Inositol phosphorylceramide, ceramide-3 (26C), yeast-specific => 0.01 1-Phosphatidyl-myo-inositol + Ceramide-3 Phytosphingosine:n-C26:0OH)  (cytosol)
   Genes: AUR1 [YKL004W]

71. mannose-(inositol-P)2-ceramide synthase (ceramide-3, 26C), yeast-specific (rxn09588_2)
   0.01 1-Phosphatidyl-myo-inositol + 0.01 mannose-inositol phosphorylceramide, ceramide-3 (26C) <=> 0.01 1,2-Diacylglycerol, yeast-specific + 0.01 mannose-(inositol-P)2-ceramide, ceramide-3 (26C), yeast-specific  (cytosol)
   Genes: IPT1 [YDR072C]

72. phosphatidylcholine-diacylglycerol acyltransferase (rxn13375_2)
   Lecithin + 1,2-Diacylglycerol, yeast-specific <=> Triglyceride + 1-Acyl-sn-glycerol-3-phosphocholine, yeast-specific  (cytosol)
   Genes: LRO1 [YNR008W]

73. Mannose-(inositol-P)2-ceramide, ceramide-3 (26C) phospholipase C (rxn13352_2)
   H2O + 0.01 mannose-(inositol-P)2-ceramide, ceramide-3 (26C), yeast-specific <=> H+ + Ceramide-3 Phytosphingosine:n-C26:0OH) + Mannose-(inositol-P)2  (cytosol)
   Genes: ISC1 [YER019W]

74. inositol phosphorylceramide, ceramide-3 (26C) phospholipase C (rxn13331_2)
   H2O + 0.01 Inositol phosphorylceramide, ceramide-3 (26C), yeast-specific <=> H+ + Inositol 1-phosphate + Ceramide-3 Phytosphingosine:n-C26:0OH)  (cytosol)
   Genes: ISC1 [YER019W]

75. inositol phosphorylceramide, ceramide-1 (24C) phospholipase C (rxn13326_2)
   H2O + 0.01 Inositol phosphorylceramide, ceramide-1 (24C), yeast-specific <=> H+ + Inositol 1-phosphate + Ceramide-1 Sphinganine:n-C24:0)  (cytosol)
   Genes: ISC1 [YER019W]

76. inositol phosphorylceramide, ceramide-1 (26C) phospholipase C (rxn13327_2)
   H2O + 0.01 Inositol phosphorylceramide, ceramide-1 (26C), yeast-specific <=> H+ + Inositol 1-phosphate + Ceramide-1 Sphinganine:n-C26:0)  (cytosol)
   Genes: ISC1 [YER019W]

77. inositol phosphorylceramide, ceramide-2 (24C) phospholipase C (rxn13328_2)
   H2O + 0.01 Inositol phosphorylceramide, ceramide-2 (24C), yeast-specific <=> H+ + Inositol 1-phosphate + Ceramide-2 Phytosphingosine:n-C24:0)  (cytosol)
   Genes: ISC1 [YER019W]

78. inositol phosphorylceramide, ceramide-2 (26C) phospholipase C (rxn13329_2)
   H2O + 0.01 Inositol phosphorylceramide, ceramide-2 (26C), yeast-specific <=> H+ + Inositol 1-phosphate + Ceramide-2 Phytosphingosine:n-C26:0)  (cytosol)
   Genes: ISC1 [YER019W]

79. inositol phosphorylceramide, ceramide-3 (24C) phospholipase C (rxn13330_2)
   H2O + 0.01 Inositol phosphorylceramide, ceramide-3 (24C), yeast-specific <=> H+ + Inositol 1-phosphate + Ceramide-3 Phytosphingosine:n-C24:0OH)  (cytosol)
   Genes: ISC1 [YER019W]

80. 1L-myo-Inositol-1-phosphate lyase (isomerizing) (rxn00609_2), EC 5.5.1.4
   Inositol 1-phosphate <=> D-glucose-6-phosphate  (cytosol)
   Genes: INO1 [YJL153C]

81. D-Glucose-6-phosphate ketol-isomerase (rxn00558_2), EC 5.3.1.9
   D-glucose-6-phosphate <=> D-fructose-6-phosphate  (cytosol)
   Genes: PGI1 [YBR196C]

82. ATP:D-fructose 6-phosphotransferase (rxn00547_2), EC 2.7.1.1
   ATP + D-Fructose <=> ADP + D-fructose-6-phosphate  (cytosol)
   Genes: HXK1 [YFR053C]

83. D-Mannose-6-phosphate ketol-isomerase (rxn00559_2), EC 5.3.1.8
   D-mannose-6-phosphate <=> D-fructose-6-phosphate  (cytosol)
   Genes: PMI40 [YER003C]

84. Mannose-(inositol-P)2-ceramide, ceramide-3 (24C) phospholipase C (rxn13351_2)
   H2O + 0.01 mannose-(inositol-P)2-ceramide, ceramide-3 (24C), yeast-specific <=> H+ + Ceramide-3 Phytosphingosine:n-C24:0OH) + Mannose-(inositol-P)2  (cytosol)
   Genes: ISC1 [YER019W]

85. Mannose-inositol phosphorylceramide, ceramide-3 (24C) phospholipase C (rxn13357_2)
   H2O + 0.01 mannose-inositol phosphorylceramide, ceramide-3 (24C), yeast-specific <=> H+ + Ceramide-3 Phytosphingosine:n-C24:0OH) + mannose-1D-myo-Inositol 1-phosphate  (cytosol)
   Genes: ISC1 [YER019W]

86. Mannose-inositol phosphorylceramide, ceramide-1 (24C) phospholipase C (rxn13353_2)
   H2O + 0.01 mannose-inositol phosphorylceramide, ceramide-1 (24C), yeast-specific <=> H+ + Ceramide-1 Sphinganine:n-C24:0) + mannose-1D-myo-Inositol 1-phosphate  (cytosol)
   Genes: ISC1 [YER019W]

87. Ceramide-1 hydroxylase (24C) (rxn09609_2)
   NADPH + O2 + H+ + Ceramide-1 Sphinganine:n-C24:0) => H2O + NADP + Ceramide-2 Phytosphingosine:n-C24:0)  (cytosol)
   Genes: SUR2 [YDR297W]

88. Ceramide-3 synthase (24C) (rxn09601_2)
   NADPH + O2 + H+ + Ceramide-2 Phytosphingosine:n-C24:0) => H2O + NADP + Ceramide-3 Phytosphingosine:n-C24:0OH)  (cytosol)
   Genes: SCS7 [YMR272C]

89. Mannose-(inositol-P)2-ceramide, ceramide-2 (24C) phospholipase C (rxn13349_2)
   H2O + 0.01 mannose-(inositol-P)2-ceramide, ceramide-2 (24C), yeast-specific <=> H+ + Ceramide-2 Phytosphingosine:n-C24:0) + Mannose-(inositol-P)2  (cytosol)
   Genes: ISC1 [YER019W]

90. Mannose-inositol phosphorylceramide, ceramide-2 (24C) phospholipase C (rxn13355_2)
   H2O + 0.01 mannose-inositol phosphorylceramide, ceramide-2 (24C), yeast-specific <=> H+ + Ceramide-2 Phytosphingosine:n-C24:0) + mannose-1D-myo-Inositol 1-phosphate  (cytosol)
   Genes: ISC1 [YER019W]

91. Mannose-inositol phosphorylceramide, ceramide-1 (26C) phospholipase C (rxn13354_2)
   H2O + 0.01 mannose-inositol phosphorylceramide, ceramide-1 (26C), yeast-specific <=> H+ + Ceramide-1 Sphinganine:n-C26:0) + mannose-1D-myo-Inositol 1-phosphate  (cytosol)
   Genes: ISC1 [YER019W]

92. Ceramide-1 hydroxylase (26C) (rxn09608_2)
   NADPH + O2 + H+ + Ceramide-1 Sphinganine:n-C26:0) => H2O + NADP + Ceramide-2 Phytosphingosine:n-C26:0)  (cytosol)
   Genes: SUR2 [YDR297W]

93. Ceramide-3 synthase (26C) (rxn09600_2)
   NADPH + O2 + H+ + Ceramide-2 Phytosphingosine:n-C26:0) => H2O + NADP + Ceramide-3 Phytosphingosine:n-C26:0OH)  (cytosol)
   Genes: SCS7 [YMR272C]

94. Mannose-inositol phosphorylceramide, ceramide-3 (26C) phospholipase C (rxn13358_2)
   H2O + 0.01 mannose-inositol phosphorylceramide, ceramide-3 (26C) <=> H+ + Ceramide-3 Phytosphingosine:n-C26:0OH) + mannose-1D-myo-Inositol 1-phosphate  (cytosol)
   Genes: ISC1 [YER019W]

95. Mannose-inositol phosphorylceramide, ceramide-2 (26C) phospholipase C (rxn13356_2)
   H2O + 0.01 mannose-inositol phosphorylceramide, ceramide-2 (26C), yeast-specific <=> H+ + Ceramide-2 Phytosphingosine:n-C26:0) + mannose-1D-myo-Inositol 1-phosphate  (cytosol)
   Genes: ISC1 [YER019W]

96. Mannose-(inositol-P)2-ceramide, ceramide-2 (26C) phospholipase C (rxn13350_2)
   H2O + 0.01 mannose-(inositol-P)2-ceramide, ceramide-2 (26C), yeast-specific <=> H+ + Ceramide-2 Phytosphingosine:n-C26:0) + Mannose-(inositol-P)2  (cytosol)
   Genes: ISC1 [YER019W]

97. Mannose-(inositol-P)2-ceramide, ceramide-1 (24C) phospholipase C (rxn13347_2)
   H2O + 0.01 mannose-(inositol-P)2-ceramide, ceramide-1 (24C), yeast-specific <=> H+ + Ceramide-1 Sphinganine:n-C24:0) + Mannose-(inositol-P)2  (cytosol)
   Genes: ISC1 [YER019W]

98. Ceramide-2' synthase (24C) (rxn09605_2)
   NADPH + O2 + H+ + Ceramide-1 Sphinganine:n-C24:0) => H2O + NADP + Ceramide-2' Sphinganine:n-C24:0OH)  (cytosol)
   Genes: SCS7 [YMR272C]

99. Mannose-(inositol-P)2-ceramide, ceramide-1 (26C) phospholipase C (rxn13348_2)
   H2O + 0.01 mannose-(inositol-P)2-ceramide, ceramide-1 (26C), yeast-specific <=> H+ + Ceramide-1 Sphinganine:n-C26:0) + Mannose-(inositol-P)2  (cytosol)
   Genes: ISC1 [YER019W]

100. Ceramide-2' synthase (26C) (rxn09604_2)
   NADPH + O2 + H+ + Ceramide-1 Sphinganine:n-C26:0) => H2O + NADP + Ceramide-2' Sphinganine:n-C26:0OH)  (cytosol)
   Genes: SCS7 [YMR272C]

101. phospholipase D, yeast-specific (rxn13384_2)
   H2O + 0.01 Lecithin <=> Choline + 0.01 Phosphatidate, yeast-specific  (cytosol)
   Genes: SPO14 [YKR031C]

102. diacylglycerol pyrophosphate phosphatase, yeast-specific (rxn09551_2), EC 3.1.3.4
   H2O + 0.01 Phosphatidate, yeast-specific => Phosphate + 0.01 1,2-Diacylglycerol, yeast-specific  (cytosol)
   Genes: LPP1 [YDR503C]

103. fatty-acid--CoA ligase (hexadecenoate), peroxisomal (rxn09450_2), EC 6.2.1.3
   ATP + CoA + H+ + hexadecenoate => PPi + AMP + Hexadecenoyl-CoA  (cytosol)
   Genes: FAA1 [YOR317W]

104. fatty-acid--CoA ligase (n-C26:0), peroxisomal (rxn09445_2), EC 6.2.1.3
   ATP + CoA + H+ + hexacosanoate => PPi + AMP + Hexacosanoyl-CoA  (cytosol)
   Genes: FAT1 [YBR041W]

105. acyl-CoA oxidase (hexacanoyl-CoA), peroxisomal (rxn09474_2), EC 1.3.3.6
   O2 + Hexacosanoyl-CoA <=> H2O2 + trans-Hexacos-2-enoyl-CoA  (cytosol)
   Genes: POX1 [YGL205W]

106. 3-hydroxyacyl-CoA dehydratase (3-hydroxyhexacosyl-CoA), peroxisomal (rxn09473_2), EC 4.2.1.17
   H2O + trans-Hexacos-2-enoyl-CoA <=> (S)-3-Hydroxyhexacosyl-CoA  (cytosol)
   Genes: FOX2 [YKR009C]

107. 3-hydroxyacyl-CoA dehydrogenase (3-oxohexacosyl-CoA), peroxisomal (rxn09461_2), EC 1.1.1.35
   NAD + (S)-3-Hydroxyhexacosyl-CoA <=> NADH + H+ + 3-Oxohexacosyl-CoA  (cytosol)
   Genes: FOX2 [YKR009C]

108. Ceramide-1 synthase (26C) (rxn09606_2)
   Sphinganine + Hexacosanoyl-CoA => CoA + H+ + Ceramide-1 Sphinganine:n-C26:0)  (cytosol)
   Genes: YDC1 [YPL087W]

109. Ceramide-2 synthase (26C) (rxn09602_2)
   Phytosphingosine + Hexacosanoyl-CoA => CoA + H+ + Ceramide-2 Phytosphingosine:n-C26:0)  (cytosol)
   Genes: YPC1 [YBR183W]

110. Ceramide-1 synthase (26C) (rxn09606_2)
   Sphinganine + Hexacosanoyl-CoA => CoA + H+ + Ceramide-1 Sphinganine:n-C26:0)  (cytosol)
   Genes: YDC1 [YPL087W]

111. Ceramide-1 synthase (26C) (rxn09606_2)
   Sphinganine + Hexacosanoyl-CoA => CoA + H+ + Ceramide-1 Sphinganine:n-C26:0)  (cytosol)
   Genes: YDC1 [YPL087W]

112. Ceramide-2 synthase (26C) (rxn09602_2)
   Phytosphingosine + Hexacosanoyl-CoA => CoA + H+ + Ceramide-2 Phytosphingosine:n-C26:0)  (cytosol)
   Genes: YPC1 [YBR183W]

113. Ceramide-2 synthase (26C) (rxn09602_2)
   Phytosphingosine + Hexacosanoyl-CoA => CoA + H+ + Ceramide-2 Phytosphingosine:n-C26:0)  (cytosol)
   Genes: YPC1 [YBR183W]

114. fatty acid synthase (n-C12:0) (rxn09440_2), EC 2.3.1.85
   2 NADPH + 3 H+ + Malonyl-CoA + Decanoate => H2O + 2 NADP + CoA + CO2 + ddca  (cytosol)
   Genes: ACB1 [YGR037C]

115. fatty acid synthase (n-C14:0) (rxn09437_2), EC 2.3.1.85
   2 NADPH + 3 H+ + Malonyl-CoA + ddca => H2O + 2 NADP + CoA + CO2 + Myristic acid  (cytosol)
   Genes: ACB1 [YGR037C]

116. fatty acid synthase (n-C14:1) (rxn13281_2)
   3 NADPH + O2 + Malonyl-CoA + ddca <=> 3 H2O + 3 NADP + CoA + CO2 + tetradecenoate  (cytosol)
   Genes: ELO1 [YJL196C]

117. fatty-acyl-ACP hydrolase (rxn13267_2)
   H2O + Octadecynoyl-ACP <=> ACP + octadecadienoate (n-C18:2)  (cytosol)
   Genes: FAS1 [YKL182W] and FAS2 [YPL231W]

118. fatty-acid--CoA ligase (octadecynoate) (rxn13271_2)
   ATP + CoA + octadecadienoate (n-C18:2) <=> PPi + AMP + Octadecynoyl-CoA  (cytosol)
   Genes: FAA1 [YOR317W]

119. cytochrome P450 lanosterol 14-alpha-demethylase (rxn09617_2), EC 1.14.14.1
   3 NADPH + 3 O2 + 2 H+ + Lanosterol => 4 H2O + 3 NADP + Formate + 4,4-dimethylcholesta-8,14,24-trienol  (cytosol)
   Genes: ERG11 [YHR007C]

120. cytochrome P450 lanosterol 14-alpha-demethylase (NAD) (rxn13341_2)
   3 NADH + 3 O2 + 2 H+ + Lanosterol <=> 4 H2O + 3 NAD + Formate + 4,4-dimethylcholesta-8,14,24-trienol  (cytosol)
   Genes: ERG11 [YHR007C]

121. C-14 sterol reductase (rxn09629_2)
   NADPH + H+ + 4,4-dimethylcholesta-8,14,24-trienol <=> NADP + 4,4-dimethylzymosterol  (cytosol)
   Genes: ERG24 [YNL280C]

122. C-4 sterol methyl oxidase (4,4-dimethylzymosterol) (rxn09622_2)
   3 NADPH + 3 O2 + 2 H+ + 4,4-dimethylzymosterol => 4 H2O + 3 NADP + intermediate-methylzymosterol-I  (cytosol)
   Genes: ERG25 [YGR060W]

123. C-3 sterol dehydrogenase (4-methylzymosterol) (rxn09626_2), EC 5.3.3.1
   NAD + intermediate-methylzymosterol-I => NADH + CO2 + intermediate-methylzymosterol-II  (cytosol)
   Genes: ERG26 [YGL001C]